One subsystem of Path2Models BMID000000141250, a genome-scale metabolic model of Mycobacterium sp. (strain JLS): 1 reaction and 1 gene.
The model assigns no subsystems; reactions are grouped by the KEGG pathway of their KEGG reaction, so a group may be only a fragment of its pathway. Arrows are two-way because the pipeline did not curate directions.

- Dimethylallyl diphosphate + polynucleotide <=> diphosphate(3-) + tRNA containing 6-isopentenyladenosine in the intracellular. delta2-isopentenyl-diphosphate:tRNA isopentenyltransferase (EC 2.5.1.75, 2.5.1.8), encoded by Mjls_2149.

Subsystem: Zeatin biosynthesis